One subsystem of GCF_001422545 (apachecolab/GEM-Generation-Pipeline), a genome-scale metabolic model of an organism or community that the file does not name: 26 reactions and 21 genes.
The model file names no subsystems; reactions are grouped by the subsystem or pathway that their identifiers have in BiGG, VMH, KEGG or MetaCyc, so a group may be only a fragment of its pathway.

- N2-Acetyl-L-ornithine + H2O → Acetate + Ornithine in the cytosol. Acetylornithine deacetylase (EC 3.5.1.14, 3.5.1.16), encoded by WP_056848366.1 or WP_056848377.1 or WP_056851075.1 or WP_056851477.1. Rhea 15941, 15942; KEGG R00669; MetaNetX MNXR95377.
- Carbamoyl phosphate + Ornithine ⇌ L-Citrulline + H+ + Phosphate in the cytosol. Ornithine carbamoyltransferase (EC 2.1.3.3), encoded by WP_056851079.1. Rhea 19513, 19514; KEGG R01398; MetaNetX MNXR102137.
- L-Aspartate + ATP + L-Citrulline → AMP + N(omega)-(L-Arginino)succinate + H+ + Diphosphate in the cytosol. Argininosuccinate synthase (EC 6.3.4.5), encoded by WP_056851074.1 or WP_056851081.1. Rhea 10932, 10933; KEGG R01954; MetaNetX MNXR138060.
- N(omega)-(L-Arginino)succinate ⇌ L-Arginine + Fumarate in the cytosol. Argininosuccinate lyase (EC 4.3.2.1), encoded by WP_056851074.1. Rhea 24020, 24021; KEGG R01086; MetaNetX MNXR138059.
- L-Arginine + H+ → Agmatine + CO2 in the cytosol. Arginine decarboxylase (EC 4.1.1.19), encoded by WP_056850254.1. Rhea 17641, 17642; KEGG R00566; MetaNetX MNXR95940.
- L-Arginine + H2O → L-Citrulline + Ammonium in the cytosol. Arginine deiminase (EC 3.5.3.6), encoded by WP_056849843.1. Rhea 19597, 19598; KEGG R00552; MetaNetX MNXR95941.
- 2-Oxoglutarate + Ornithine ⇌ L-Glutamate 5-semialdehyde + L-Glutamate in the cytosol. Ornithine transaminase (EC 2.6.1.13), encoded by WP_056851852.1. Rhea 25160, 25161; KEGG R00667; MetaNetX MNXR102220.
- L-Glutamate 5-semialdehyde → 1-Pyrroline-5-carboxylate + H2O + H+ in the cytosol. L-glutamate 5-semialdehyde dehydratase (spontaneous), spontaneous (no gene). Rhea 28234, 28235; KEGG R03314; MetaNetX MNXR99897.
- 1-Pyrroline-5-carboxylate + 2 H2O + NAD+ → L-Glutamate + H+ + NADH in the cytosol. 1-pyrroline-5-carboxylate dehydrogenase (EC 1.2.1.88, 1.5.1.12), encoded by WP_056848573.1. Rhea 16417, 16418; KEGG R00707; MetaNetX MNXR102301.
- Acetyl-CoA + L-Glutamate → N-Acetyl-L-glutamate + CoA + H+ in the cytosol. N-acetylglutamate synthase (EC 2.3.1.1), no gene assigned. Rhea 24292, 24293; KEGG R00259; MetaNetX MNXR95259.
- N-Acetyl-L-glutamate + ATP → N-Acetyl-L-glutamyl 5-phosphate + ADP in the cytosol. Acetylglutamate kinase (EC 2.7.2.8), encoded by WP_056851077.1. Rhea 14629, 14630; KEGG R02649; MetaNetX MNXR95256.
- N-Acetyl-L-glutamate 5-semialdehyde + NADP+ + Phosphate ⇌ N-Acetyl-L-glutamyl 5-phosphate + H+ + NADPH in the cytosol. N-acetyl-g-glutamyl-phosphate reductase (EC 1.2.1.38), encoded by WP_056851080.1. Rhea 21588, 21589; KEGG R03443; MetaNetX MNXR95530.
- N2-Acetyl-L-ornithine + 2-Oxoglutarate ⇌ N-Acetyl-L-glutamate 5-semialdehyde + L-Glutamate in the cytosol. Acetylornithine transaminase (EC 2.6.1.11), encoded by WP_056851218.1 or WP_056851852.1. Rhea 18049, 18050; KEGG R02283; MetaNetX MNXR95388.
- N-Acetyl-L-glutamate 5-semialdehyde + H2O → Acetate + L-Glutamate 5-semialdehyde in the cytosol. N-acetylornithine deacetylase, encoded by WP_056851477.1. Rhea 30503, 30504; MetaNetX MNXR101860.
- ATP + L-Glutamate → ADP + L-Glutamate 5-phosphate in the cytosol. Glutamate 5-kinase (EC 2.7.2.11), encoded by WP_056850545.1. Rhea 14877, 14878; KEGG R00239; MetaNetX MNXR100277.
- L-Glutamate 5-phosphate + H+ + NADPH → L-Glutamate 5-semialdehyde + NADP+ + Phosphate in the cytosol. Glutamate-5-semialdehyde dehydrogenase (EC 1.2.1.41), encoded by WP_056850544.1. Rhea 19541, 19542; KEGG R03313; MetaNetX MNXR99896.
- 1-Pyrroline-5-carboxylate + 2 H+ + NADPH → NADP+ + L-Proline in the cytosol. Pyrroline-5-carboxylate reductase (EC 1.5.1.2), encoded by WP_056851076.1. Rhea 14109, 14110; KEGG R01251; MetaNetX MNXR102302.
- 1-Pyrroline-5-carboxylate + 2 H+ + NADH → NAD+ + L-Proline in the cytosol. Pyrroline-5-carboxylate reductase(nadh) (EC 1.5.1.2, 1.5.99.8), encoded by WP_056851076.1. Rhea 14105, 14106; KEGG R01248; MetaNetX MNXR102303.
- L-Arginine + H+ → Agmatine + CO2 in the periplasm. Arginine decarboxylase (EC 4.1.1.19), encoded by WP_056850254.1. Rhea 17641, 17642; KEGG R00566; MetaNetX MNXR95940.
- 2 ATP + L-Glutamine + H2O + Bicarbonate → 2 ADP + Carbamoyl phosphate + L-Glutamate + 2 H+ + Phosphate in the cytosol. Carbamoyl-phosphate synthase (glutamine-hydrolysing) (EC 6.3.5.5), encoded by WP_056848090.1 or WP_056851863.1 or (WP_056848090.1 and WP_056851863.1). Rhea 18633, 18634; KEGG R00575; MetaNetX MNXR96485.
- L 1 Pyrroline 3 hydroxy 5 carboxylate + 2 H+ + NADH → Trans 4 Hydroxy L proline + NAD+ in the cytosol. L hydroxyproline reductase  NAD (EC 1.5.1.12, 1.5.1.2), encoded by WP_056851076.1. KEGG R03291; MetaNetX MNXR100698.
- L 1 Pyrroline 3 hydroxy 5 carboxylate + 2 H+ + NADPH ⇌ Trans 4 Hydroxy L proline + NADP+ in the cytosol. L hydroxyproline reductase  NADP (EC 1.5.1.12, 1.5.1.2), encoded by WP_056851076.1. KEGG R03293; MetaNetX MNXR100699.
- L 1 Pyrroline 3 hydroxy 5 carboxylate + 2 H2O + NAD+ → L erythro 4 Hydroxyglutamate + H+ + NADH in the cytosol. L-1-pyrroline-3-hydroxy-5-carboxylate dehydrogenase (EC 1.2.1.88, 1.5.1.12), no gene assigned. Rhea 31155, 31156; KEGG R04444; MetaNetX MNXR102616.
- 2-Oxoglutarate + L erythro 4 Hydroxyglutamate → 4 Hydroxy 2 oxoglutarate + L-Glutamate in the cytosol. L erythro 4 Hydroxyglutamate2 oxoglutarate aminotransferase (EC 2.6.1.23), encoded by WP_200926327.1. MetaNetX MNXR97908.
- 2-Oxoglutarate + Putrescine → 4-Aminobutanal + L-Glutamate in the cytosol. Putrescine Transaminase (EC 2.6.1.29, 2.6.1.82), encoded by WP_056851852.1. Rhea 23816, 23817; KEGG R01155; MetaNetX MNXR103337.
- H2O + NAD+ + Succinic semialdehyde → 2 H+ + NADH + Succinate in the cytosol. Succinate-semialdehyde dehydrogenase (NAD) (EC 1.2.1.16, 1.2.1.24), encoded by WP_056851630.1. Rhea 13217, 13218; KEGG R00713; MetaNetX MNXR104540.

Genes: WP_056851077.1, WP_056848366.1, WP_056848377.1, WP_056851075.1, WP_056851477.1, WP_056851218.1, WP_056851852.1, WP_056851080.1, WP_056850254.1, WP_056849843.1, WP_056851074.1, WP_056851081.1, WP_056848090.1, WP_056851863.1, WP_200926327.1, WP_056850544.1, WP_056850545.1, WP_056851076.1, WP_056851079.1, WP_056848573.1, WP_056851630.1

Subsystem: Arginine and proline metabolism